AGORA 1.03 Anaerobiospirillum succiniciproducens DSM 640001: Sulfur metabolism
Organism: Anaerobiospirillum succiniciproducens DSM 640001
3 reactions and 4 genes.

1. Thiosulfate thiol sulfurtransferase
   2 Reduced glutathione + thiosulfate(2-) ⇌ Oxidized glutathione + Hydrogen sulfide + Sulfite  (cytosol)
   Genes: g.207031.CDS.1804 or g.207031.CDS.1243

2. AMP,sulfite:thioredoxin-disulfide oxidoreductase(adenosine-5-phosphosulfate-forming)
   H2O + Phosphoadenosine phosphosulfate + Reduced thioredoxin → AMP + 2 H+ + phosphate + Sulfite + Oxidized thioredoxin  (cytosol)
   Genes: unknown gene and g.207031.CDS.1717

3. Thioredoxin reductase (EC 1.8.1.9)
   H+ + NADPH + Oxidized thioredoxin ⇌ NADP+ + Reduced thioredoxin  (cytosol)
   Genes: g.207031.CDS.39